Plant polysaccharide degradation in Alistipes shahii WAL 8301
Subsystem of AGORA 1.03 Alistipes shahii WAL 8301, a genome-scale metabolic model of Alistipes shahii WAL 8301. It holds 5 reactions and 8 genes.

reaction | equation | compartment | EC | gene rule | PMID
MANA4: Alpha-galactosidase (EC 3.2.1.22) | H2O + mannotriose (beta-1,4) <=> D-Galactose + Melibiose | cytosol | - | g.3099.peg.2958 or g.3099.peg.1329 or g.3099.peg.488 or g.3099.peg.804 or g.3099.peg.1361 or g.3099.peg.705 or g.3099.peg.1936 | -
STYSGH: a-galactosidase (stachyose) | H2O + Stachyose <=> D-Galactose + Raffinose | cytosol | - | g.3099.peg.705 or g.3099.peg.1936 or g.3099.peg.1361 or g.3099.peg.804 or g.3099.peg.488 or g.3099.peg.2958 or g.3099.peg.1329 | -
RAFGH: Raffinose galactohydrolase | H2O + Raffinose => D-Galactose + Sucrose | cytosol | 3.2.1, 3.2.1.22 | g.3099.peg.2958 or g.3099.peg.1329 or g.3099.peg.804 or g.3099.peg.488 or g.3099.peg.1361 or g.3099.peg.1936 or g.3099.peg.705 | -
SUCR: sucrose hydrolyzing enzyme | H2O + Sucrose => D-Fructose + D-glucose | cytosol | 2.4.1.10, 2.4.1.4, 2.4.1.9 | g.3099.peg.1867 | -
GALS3: a-galactosidase (melibiose) | H2O + Melibiose => D-Galactose + D-glucose | cytosol | 3.2.1.22 | g.3099.peg.488 or g.3099.peg.804 or g.3099.peg.1329 or g.3099.peg.2958 or g.3099.peg.705 or g.3099.peg.1936 or g.3099.peg.1361 | -

Genes: g.3099.peg.488, g.3099.peg.804, g.3099.peg.1329, g.3099.peg.2958, g.3099.peg.705, g.3099.peg.1936, g.3099.peg.1361, g.3099.peg.1867